Oxford Tomato Core Model (nadinetoepfer/mmon-gcm): gluconeogenesis
Organism: an organism or community that the file does not name
23 reactions.

1. F16ALDOLASE-RXN:Fructose-bisphosphate aldolase, EC 4.1.2.13
   FRUCTOSE-16-DIPHOSPHATE <-> Glyceraldehyde3-phosphate + DIHYDROXY-ACETONE-PHOSPHATE  (plastid)

2. GAPOXNPHOSPHN-RXN:Glyceraldehyde 3-phosphate dehydrogenase (phosphorylating), EC 1.2.1.12
   NAD + Pi + Glyceraldehyde3-phosphate <-> 1,3-Bisphospho-D-glycerate + H+ + NADH  (plastid)

3. PHOSGLYPHOS-RXN:Phosphoglycerate kinase, EC 2.7.2.3
   0.9 ATP + 0.1 aATP + 3-Phosphoglycerate + 0.1 H+ <-> 0.8 ADP + 0.2 aADP + 1,3-Bisphospho-D-glycerate  (plastid)

4. F16ALDOLASE-RXN:Fructose-bisphosphate aldolase, EC 4.1.2.13
   FRUCTOSE-16-DIPHOSPHATE <-> Glyceraldehyde3-phosphate + DIHYDROXY-ACETONE-PHOSPHATE  (cytoplasm)

5. GAPOXNPHOSPHN-RXN:Glyceraldehyde 3-phosphate dehydrogenase (phosphorylating), EC 1.2.1.12
   Glyceraldehyde3-phosphate + 0.3 aPi + 0.7 Pi + NAD <-> 1.3 H+ + NADH + 1,3-Bisphospho-D-glycerate  (cytoplasm)

6. PHOSGLYPHOS-RXN:Phosphoglycerate kinase, EC 2.7.2.3
   0.35 aATP + 0.15 H+ + 3-Phosphoglycerate + 0.65 ATP <-> 0.5 ADP + 0.5 aADP + 1,3-Bisphospho-D-glycerate  (cytoplasm)

7. 3PGAREARR-RXN:Phosphoglycerate mutase, EC 5.4.2.1
   3-Phosphoglycerate <-> 2-PG  (plastid)

8. 2PGADEHYDRAT-RXN:Phosphopyruvate hydratase, EC 4.2.1.11
   2-PG <-> PHOSPHO-ENOL-PYRUVATE + H2O  (plastid)

9. F16BDEPHOS-RXN:Fructose-bisphosphatase, EC 3.1.3.11
   0.3 H+ + H2O + FRUCTOSE-16-DIPHOSPHATE -> FRUCTOSE-6P + 0.7 Pi + 0.3 aPi  (cytoplasm)

10. PGLUCISOM-RXN:Glucose-6-phosphate isomerase, EC 5.3.1.9
   GLC-6-P <-> FRUCTOSE-6P  (cytoplasm)

11. F16BDEPHOS-RXN:Fructose-bisphosphatase, EC 3.1.3.11
   H2O + FRUCTOSE-16-DIPHOSPHATE -> Pi + FRUCTOSE-6P  (plastid)

12. PGLUCISOM-RXN:Glucose-6-phosphate isomerase, EC 5.3.1.9
   GLC-6-P <-> FRUCTOSE-6P  (plastid)

13. 3PGAREARR-RXN:Phosphoglycerate mutase, EC 5.4.2.1
   3-Phosphoglycerate <-> 2-PG  (cytoplasm)

14. 2PGADEHYDRAT-RXN:Phosphopyruvate hydratase, EC 4.2.1.11
   2-PG <-> PHOSPHO-ENOL-PYRUVATE + H2O  (cytoplasm)

15. PEPCARBOX-RXN:Phosphoenolpyruvate carboxylase, EC 4.1.1.31
   PHOSPHO-ENOL-PYRUVATE + 0.3 H+ + H2CO3 -> 0.7 Pi + 0.3 aPi + OXALACETIC_ACID  (cytoplasm)

16. PEPCARBOXYKIN-RXN:Phosphoenolpyruvate carboxykinase (ATP), EC 4.1.1.49
   0.65 ATP + 0.35 aATP + OXALACETIC_ACID + 0.15 H+ -> PHOSPHO-ENOL-PYRUVATE + 0.5 ADP + CARBON-DIOXIDE + 0.5 aADP  (cytoplasm)

17. MALATE-DEH-RXN:Malate dehydrogenase, EC 1.1.1.37
   L-Malate + NAD <-> NADH + OXALACETIC_ACID + H+  (cytoplasm)

18. MALIC-NADP-RXN:Malate dehydrogenase (oxaloacetate decarboxylating) (NADP+), EC 1.1.1.40
   L-Malate + NADP -> CARBON-DIOXIDE + NADPH + Pyruvate  (plastid)

19. MALIC-NADP-RXN:Malate dehydrogenase (oxaloacetate decarboxylating) (NADP+), EC 1.1.1.40
   NADP + L-Malate -> NADPH + Pyruvate + CARBON-DIOXIDE  (cytoplasm)

20. MALATE-DEH-RXN:Malate dehydrogenase, EC 1.1.1.37
   L-Malate + NAD <-> H+ + OXALACETIC_ACID + NADH  (plastid)

21. MALATE-DEH-RXN:Malate dehydrogenase, EC 1.1.1.37
   L-Malate + NAD <-> NADH + OXALACETIC_ACID + H+  (mitochondrion)

22. MALATE-DEH-RXN:Malate dehydrogenase, EC 1.1.1.37
   L-Malate + NAD <-> H+ + NADH + OXALACETIC_ACID  (peroxisome)

23. MALIC-NAD-RXN:Malate dehydrogenase (oxaloacetate decarboxylating), EC 1.1.1.38
   L-Malate + NAD -> NADH + Pyruvate + CARBON-DIOXIDE  (mitochondrion)